Phenylalanine, tyrosine and tryptophan biosynthesis in an organism or community that the file does not name
Subsystem of SRR9222462.asm1 (Gibbons-Lab/2021_microbiome_course_data), a genome-scale metabolic model of an organism or community that the file does not name. It holds 4 reactions and 3 genes.
The model file names no subsystems; reactions are grouped by the subsystem or pathway that their identifiers have in BiGG, VMH, KEGG or MetaCyc, so a group may be only a fragment of its pathway.

1. ARNO
   L-Arogenate + Nicotinamide adenine dinucleotide → CO2 + H+ + Nicotinamide adenine dinucleotide - reduced + L-Tyrosine  (cytosol)
   Genes: k141_64_66

2. L-Arogenate hydro-lyase, EC 4.2.1.51, 4.2.1.91
   L-Arogenate → CO2 + H2O + L-Phenylalanine  (cytosol)
   Genes: k141_64_59

3. Quinate dehydrogenase  NADP
   Nicotinamide adenine dinucleotide phosphate + Quinate ⇌ 3-Dehydroquinate + H+ + Nicotinamide adenine dinucleotide phosphate - reduced  (cytosol)
   Genes: k141_64_62

4. Anthranilate synthase 2, EC 4.1.3.27
   Chorismate + Ammonium → Anthranilate + H2O + H+ + Pyruvate  (cytosol)